bin_48 (msysbio/microbetag): Murein Recycling
Organism: an organism or community that the file does not name
33 reactions and 20 genes.
The model file names no subsystems; reactions are grouped by the subsystem or pathway that their identifiers have in BiGG, VMH, KEGG or MetaCyc, so a group may be only a fragment of its pathway.

1. D alanine D alanine dipeptidase (ALAALAD_1), EC 3.4.13.22
   D-Alanyl-D-alanine + H2O → 2 D-Alanine  (periplasm)
   Rhea 20661, 20662; KEGG R07651; MetaNetX MNXR95675

2. L-alanyl-gamma-glutamate epimerase (ALAGLUE), EC 5.1.1.20
   L-alanine-D-glutamate ⇌ L-alanine-L-glutamate  (cytosol)
   Rhea 28394, 28395; KEGG R10938; MetaNetX MNXR95690

3. L-alanyl-gamma-L-glutamate peptidase (LALGP), EC 3.4.13.18
   L-alanine-L-glutamate + H2O → L-Alanine + L-Glutamate  (cytosol)
   Genes: SCN18_26_2_15_R4_B_scaffold_278_117429_118916__ or SCN18_26_2_15_R4_B_scaffold_521_17064_20558__
   Rhea 29335, 29336; MetaNetX MNXR101011

4. Murein D,D-endopeptidase (murein3px4p) (periplasm) (MDDEP2pp)
   H2O + Two disacharide linked murein units, tripeptide crosslinked tetrapeptide (A2pm->D-ala) (middle of chain) → Two linked disacharide tetrapeptide and tripeptide murein units (uncrosslinked, middle of chain)  (periplasm)
   Genes: SCN18_26_2_15_R4_B_scaffold_14_568179_568739__ or SCN18_26_2_15_R4_B_scaffold_34_423238_424791__ or SCN18_26_2_15_R4_B_scaffold_681_44514_45956__
   MetaNetX MNXR101435

5. Murein lytic transglycosylase (murein4p3p) (periplasm) (MLTGY2pp)
   Two linked disacharide tetrapeptide and tripeptide murein units (uncrosslinked, middle of chain) → N-Acetyl-D-glucosamine(anhydrous)N-Acetylmuramyl-tripeptide + N-Acetyl-D-glucosamine(anhydrous)N-Acetylmuramyl-tetrapeptide  (periplasm)
   Genes: SCN18_26_2_15_R4_B_scaffold_14_278763_279785__ or SCN18_26_2_15_R4_B_scaffold_397_9067_10083__ or SCN18_26_2_15_R4_B_scaffold_42_139176_140924__ or SCN18_26_2_15_R4_B_scaffold_77_264315_266441__ or SCN18_26_2_15_R4_B_scaffold_93_161785_163029__
   MetaNetX MNXR143246

6. N-Acetyl-D-glucosamine(anhydrous)N-Acetylmuramyl-tripeptide amidase (periplasm) (AGM3PApp)
   N-Acetyl-D-glucosamine(anhydrous)N-Acetylmuramyl-tripeptide + H2O → L-alanine-D-glutamate-meso-2,6-diaminoheptanedioate + N-Acetyl-D-glucosamine(anhydrous)N-Acetylmuramic acid  (periplasm)
   Genes: SCN18_26_2_15_R4_B_scaffold_42_229349_230905__
   MetaNetX MNXR95543

7. Tripeptide (LalaDgluMdap) transport via ABC system (periplasm) (3PEPTabcpp)
   L-alanine-D-glutamate-meso-2,6-diaminoheptanedioate [periplasm] + ATP [cytosol] + H2O [cytosol] → L-alanine-D-glutamate-meso-2,6-diaminoheptanedioate [cytosol] + ADP [cytosol] + H+ [cytosol] + Phosphate [cytosol]
   MetaNetX MNXR94970

8. UDP-N-acetylmuramate:L-alanyl-gamma-D-glutamyl-meso-diaminopimelate ligase (UM3PL)
   L-alanine-D-glutamate-meso-2,6-diaminoheptanedioate + ATP + UDP-N-acetylmuramate → ADP + H+ + Phosphate + UDP-N-acetylmuramoyl-L-alanyl-D-gamma-glutamyl-meso-2,6-diaminopimelate  (cytosol)
   Genes: SCN18_26_2_15_R4_B_scaffold_77_11689_13044__
   MetaNetX MNXR143440

9. GlcNAc-anhMurNAc transport in via proton symport (periplasm) (AGMt2pp)
   N-Acetyl-D-glucosamine(anhydrous)N-Acetylmuramic acid [periplasm] + H+ [periplasm] → N-Acetyl-D-glucosamine(anhydrous)N-Acetylmuramic acid [cytosol] + H+ [cytosol]
   Genes: SCN18_26_2_15_R4_B_scaffold_681_41839_42957__
   MetaNetX MNXR95555

10. N-Acetyl-D-glucosamine(anhydrous)N-Acetylmuramyl beta -1,4-N-acetylglucosaminidase (AGMH)
   N-Acetyl-D-glucosamine(anhydrous)N-Acetylmuramic acid + H2O → N-Acetyl-D-glucosamine + 1,6-anhydrous-N-Acetylmuramate  (cytosol)
   Genes: SCN18_26_2_15_R4_B_scaffold_93_202236_203252__
   MetaNetX MNXR95550

11. N-acetylglucosamine kinase (ACGAMK), EC 2.7.1.59
   N-Acetyl-D-glucosamine + ATP → N-Acetyl-D-glucosamine 6-phosphate + ADP + H+  (cytosol)
   Rhea 17417, 17418; KEGG R01201; MetaNetX MNXR95249

12. 1,6-anhydrous-N-Acetylmuramate kinase (ANHMK)
   1,6-anhydrous-N-Acetylmuramate + ATP + H2O → N-acetylmuramate 6-phosphate + ADP + H+  (cytosol)
   Genes: SCN18_26_2_15_R4_B_scaffold_681_43382_44500__
   MetaNetX MNXR95840

13. GlcNAc-anhMurNAc tripeptide transport in via proton symport (periplasm) (AGM3Pt2pp)
   N-Acetyl-D-glucosamine(anhydrous)N-Acetylmuramyl-tripeptide [periplasm] + H+ [periplasm] → N-Acetyl-D-glucosamine(anhydrous)N-Acetylmuramyl-tripeptide [cytosol] + H+ [cytosol]
   Genes: SCN18_26_2_15_R4_B_scaffold_681_41839_42957__
   MetaNetX MNXR95545

14. N-Acetyl-D-glucosamine(anhydrous)N-Acetylmuramyl-tripeptide amidase (AGM3PA)
   N-Acetyl-D-glucosamine(anhydrous)N-Acetylmuramyl-tripeptide + H2O → L-alanine-D-glutamate-meso-2,6-diaminoheptanedioate + N-Acetyl-D-glucosamine(anhydrous)N-Acetylmuramic acid  (cytosol)
   MetaNetX MNXR95543

15. N-Acetyl-D-glucosamine(anhydrous)N-Acetylmuramyl-tripeptide beta -1,4-N-acetylglucosaminidase (AGM3PH)
   N-Acetyl-D-glucosamine(anhydrous)N-Acetylmuramyl-tripeptide + H2O → N-Acetyl-D-glucosamine + 1,6-anhydrous-N-Acetylmuramyl-tripeptide  (cytosol)
   Genes: SCN18_26_2_15_R4_B_scaffold_93_202236_203252__
   MetaNetX MNXR95544

16. Anhydrous-N-Acetylmuramyl-tripeptide amidase (AM3PA)
   1,6-anhydrous-N-Acetylmuramyl-tripeptide + H2O → L-alanine-D-glutamate-meso-2,6-diaminoheptanedioate + 1,6-anhydrous-N-Acetylmuramate  (cytosol)
   MetaNetX MNXR95792

17. N-Acetyl-D-glucosamine(anhydrous)N-Acetylmuramyl-tetrapeptide amidase (periplasm) (AGM4PApp)
   N-Acetyl-D-glucosamine(anhydrous)N-Acetylmuramyl-tetrapeptide + H2O → L-alanine-D-glutamate-meso-2,6-diaminoheptanedioate-D-alanine + N-Acetyl-D-glucosamine(anhydrous)N-Acetylmuramic acid  (periplasm)
   Genes: SCN18_26_2_15_R4_B_scaffold_42_229349_230905__
   MetaNetX MNXR95546

18. Tetrapeptide (LalaDgluMdapDala) transport via ABC system (periplasm) (4PEPTabcpp)
   L-alanine-D-glutamate-meso-2,6-diaminoheptanedioate-D-alanine [periplasm] + ATP [cytosol] + H2O [cytosol] → L-alanine-D-glutamate-meso-2,6-diaminoheptanedioate-D-alanine [cytosol] + ADP [cytosol] + H+ [cytosol] + Phosphate [cytosol]
   MetaNetX MNXR95050

19. Tetrapeptide L,D-carboxypeptidase (4PCP)
   L-alanine-D-glutamate-meso-2,6-diaminoheptanedioate-D-alanine + H2O → L-alanine-D-glutamate-meso-2,6-diaminoheptanedioate + D-Alanine  (cytosol)
   Genes: SCN18_26_2_15_R4_B_scaffold_42_108660_109580__
   MetaNetX MNXR95049

20. UDP-N-acetylmuramate:L-alanyl-gamma-D-glutamyl-meso-diaminopimelate-D-alanine ligase (UM4PL)
   L-alanine-D-glutamate-meso-2,6-diaminoheptanedioate-D-alanine + ATP + UDP-N-acetylmuramate → ADP + H+ + Phosphate + UDP-N-acetylmuramoyl-L-alanyl-D-gamma-glutamyl-meso-2,6-diaminopimelate-D-alanine  (cytosol)
   Genes: SCN18_26_2_15_R4_B_scaffold_77_11689_13044__
   MetaNetX MNXR143441

21. UDP-N-acetylmuramoyl-L-alanyl-D-gamma-glutamyl-meso-2,6-diaminopimelate-D-alanine L,D-carboxypeptidase (UM4PCP)
   H2O + UDP-N-acetylmuramoyl-L-alanyl-D-gamma-glutamyl-meso-2,6-diaminopimelate-D-alanine → D-Alanine + UDP-N-acetylmuramoyl-L-alanyl-D-gamma-glutamyl-meso-2,6-diaminopimelate  (cytosol)
   Genes: SCN18_26_2_15_R4_B_scaffold_42_108660_109580__
   MetaNetX MNXR105116

22. GlcNAc-anhMurNAc tetrapeptide transport in via proton symport (periplasm) (AGM4Pt2pp)
   N-Acetyl-D-glucosamine(anhydrous)N-Acetylmuramyl-tetrapeptide [periplasm] + H+ [periplasm] → N-Acetyl-D-glucosamine(anhydrous)N-Acetylmuramyl-tetrapeptide [cytosol] + H+ [cytosol]
   Genes: SCN18_26_2_15_R4_B_scaffold_681_41839_42957__
   MetaNetX MNXR95549

23. N-Acetyl-D-glucosamine(anhydrous)N-Acetylmuramyl-tetrapeptide L,D-carboxypeptidase (AGM4PCP)
   N-Acetyl-D-glucosamine(anhydrous)N-Acetylmuramyl-tetrapeptide + H2O → D-Alanine + N-Acetyl-D-glucosamine(anhydrous)N-Acetylmuramyl-tripeptide  (cytosol)
   Genes: SCN18_26_2_15_R4_B_scaffold_42_108660_109580__
   MetaNetX MNXR95547

24. N-Acetyl-D-glucosamine(anhydrous)N-Acetylmuramyl-tetrapeptide beta -1,4-N-acetylglucosaminidase (AGM4PH)
   N-Acetyl-D-glucosamine(anhydrous)N-Acetylmuramyl-tetrapeptide + H2O → N-Acetyl-D-glucosamine + 1,6-anhydrous-N-Acetylmuramyl-tetrapeptide  (cytosol)
   Genes: SCN18_26_2_15_R4_B_scaffold_93_202236_203252__
   MetaNetX MNXR95548

25. Anhydrous-N-Acetylmuramyl-tetrapeptide L,D-carboxypeptidase (AM4PCP)
   1,6-anhydrous-N-Acetylmuramyl-tetrapeptide + H2O → D-Alanine + 1,6-anhydrous-N-Acetylmuramyl-tripeptide  (cytosol)
   Genes: SCN18_26_2_15_R4_B_scaffold_42_108660_109580__
   MetaNetX MNXR95794

26. Murein D,D-endopeptidase (murein5px4p) (periplasm) (MDDEP3pp)
   H2O + Two disacharide linked murein units, pentapeptide crosslinked tetrapeptide (A2pm->D-ala) (middle of chain) → Two linked disacharide pentapeptide and tetrapeptide murein units (uncrosslinked, middle of chain)  (periplasm)
   Genes: SCN18_26_2_15_R4_B_scaffold_14_568179_568739__ or SCN18_26_2_15_R4_B_scaffold_34_423238_424791__ or SCN18_26_2_15_R4_B_scaffold_681_44514_45956__
   MetaNetX MNXR101436

27. Murein D,D-endopeptidase (murein4px4px4p) (periplasm) (MDDEP4pp)
   H2O + Three disacharide linked murein units (tetrapeptide crosslinked tetrapeptide (A2pm->D-ala) & tetrapeptide corsslinked tetrapeptide (A2pm->D-ala)) (middle of chain) → Three disacharide linked murein units (tetrapeptide crosslinked tetrapeptide (A2pm->D-ala), one uncrosslinked tetrapaptide) (middle of chain)  (periplasm)
   Genes: SCN18_26_2_15_R4_B_scaffold_14_568179_568739__ or SCN18_26_2_15_R4_B_scaffold_34_423238_424791__ or SCN18_26_2_15_R4_B_scaffold_681_44514_45956__
   MetaNetX MNXR143211

28. Murein lytic transglycosylase (murein4px4p4p) (periplasm) (MLTGY4pp)
   Three disacharide linked murein units (tetrapeptide crosslinked tetrapeptide (A2pm->D-ala), one uncrosslinked tetrapaptide) (middle of chain) → N-Acetyl-D-glucosamine(anhydrous)N-Acetylmuramyl-tetrapeptide + Two disacharide linked murein units, tetrapeptide corsslinked tetrapeptide (A2pm->D-ala) (middle of chain)  (periplasm)
   Genes: SCN18_26_2_15_R4_B_scaffold_14_278763_279785__ or SCN18_26_2_15_R4_B_scaffold_397_9067_10083__ or SCN18_26_2_15_R4_B_scaffold_42_139176_140924__ or SCN18_26_2_15_R4_B_scaffold_77_264315_266441__ or SCN18_26_2_15_R4_B_scaffold_93_161785_163029__
   MetaNetX MNXR143248

29. Murein D,D-endopeptidase (murein4px4p) (periplasm) (MDDEP1pp)
   H2O + Two disacharide linked murein units, tetrapeptide corsslinked tetrapeptide (A2pm->D-ala) (middle of chain) → Two linked disacharide tetrapeptide murein units (uncrosslinked, middle of chain)  (periplasm)
   Genes: SCN18_26_2_15_R4_B_scaffold_14_568179_568739__ or SCN18_26_2_15_R4_B_scaffold_34_423238_424791__ or SCN18_26_2_15_R4_B_scaffold_681_44514_45956__
   MetaNetX MNXR143210

30. Murein lytic transglycosylase (murein4p4p) (periplasm) (MLTGY1pp)
   Two linked disacharide tetrapeptide murein units (uncrosslinked, middle of chain) → 2 N-Acetyl-D-glucosamine(anhydrous)N-Acetylmuramyl-tetrapeptide  (periplasm)
   Genes: SCN18_26_2_15_R4_B_scaffold_14_278763_279785__ or SCN18_26_2_15_R4_B_scaffold_397_9067_10083__ or SCN18_26_2_15_R4_B_scaffold_42_139176_140924__ or SCN18_26_2_15_R4_B_scaffold_77_264315_266441__ or SCN18_26_2_15_R4_B_scaffold_93_161785_163029__
   MetaNetX MNXR143245

31. Murein L,D-endopeptidase (murein3px3p) (periplasm) (MLDEP1pp)
   H2O + Two disacharide linked murein units, tripeptide crosslinked tripeptide (A2pm->A2pm) (middle of chain) → Two linked disacharide tripeptide murein units (uncrosslinked, middle of chain)  (periplasm)
   Genes: SCN18_26_2_15_R4_B_scaffold_34_399682_401367__ or SCN18_26_2_15_R4_B_scaffold_34_87871_90537__ or SCN18_26_2_15_R4_B_scaffold_404_40019_41398__ or SCN18_26_2_15_R4_B_scaffold_77_228593_230497__
   MetaNetX MNXR143242

32. Murein lytic transglycosylase (murein3p3p) (periplasm) (MLTGY3pp)
   Two linked disacharide tripeptide murein units (uncrosslinked, middle of chain) → 2 N-Acetyl-D-glucosamine(anhydrous)N-Acetylmuramyl-tripeptide  (periplasm)
   Genes: SCN18_26_2_15_R4_B_scaffold_14_278763_279785__ or SCN18_26_2_15_R4_B_scaffold_397_9067_10083__ or SCN18_26_2_15_R4_B_scaffold_42_139176_140924__ or SCN18_26_2_15_R4_B_scaffold_77_264315_266441__ or SCN18_26_2_15_R4_B_scaffold_93_161785_163029__
   MetaNetX MNXR143247

33. Murein L,D-endopeptidase (murein5px3p) (periplasm) (MLDEP2pp)
   H2O + Two disacharide linked murein units, pentapeptide corsslinked tripeptide (A2pm->A2pm) (middle of chain) → Two linked disacharide pentapeptide and tripeptide murein units (uncrosslinked, middle of chain)  (periplasm)
   Genes: SCN18_26_2_15_R4_B_scaffold_34_399682_401367__ or SCN18_26_2_15_R4_B_scaffold_34_87871_90537__ or SCN18_26_2_15_R4_B_scaffold_404_40019_41398__ or SCN18_26_2_15_R4_B_scaffold_77_228593_230497__
   MetaNetX MNXR143243